# Nitrogen cycle - Archaeoglobus fulgidus DSM 4304
KEGG pathway afu01310
Organism: Archaeoglobus fulgidus DSM 4304 (Prokaryotes > Archaea > Methanobacteriota > Archaeoglobus)
The steps and any description are KEGG's general ones. This genome's genes are matched to them by orthology.
Class: Pathway map

Reactions:
* Nitrite => Ammonia. Ammonia + 2 H2O + 6 Oxidized ferredoxin <=> Nitrite + 6 Reduced ferredoxin + 6 H+ (R00790, EC 1.7.7.1). Catalysed by ferredoxin-nitrite reductase: AF_0164.
